One subsystem of Path2Models BMID000000142699, a genome-scale metabolic model of Helicobacter pylori Shi112: 1 reaction and 1 gene.
The model assigns no subsystems; reactions are grouped by the KEGG pathway of their KEGG reaction, so a group may be only a fragment of its pathway. Arrows are two-way because the pipeline did not curate directions.

- indole + D-glyceraldehyde 3-phosphate <-> (1S,2R)-1-C-(indol-3-yl)glycerol 3-phosphate(2-) in the intracellular. (1S,2R)-1-C-(indol-3-yl)glycerol 3-phosphate D-glyceraldehyde-3-phosphate-lyase (EC 4.1.2.8, 4.2.1.20), encoded by HPSH112_06405.

Subsystem: Benzoxazinoid biosynthesis